Pathway: Metabolic pathways - Kitasatospora sp. MMS16-BH015 (part 1 of 9)
KEGG pathway kit01100
Organism: Kitasatospora sp. MMS16-BH015 (Prokaryotes > Bacteria > Actinomycetota > Kitasatospora)
Projected from a reference pathway through KEGG orthologs, so not all of it need apply to this organism.
Only part of this genome's gene assignments is listed here.
Class: Pathway map

beta-Oxidation (module M00087, complete in this genome):
1. Palmitoyl-CoA <=> trans-Hexadec-2-enoyl-CoA. Palmitoyl-CoA + FAD <=> trans-Hexadec-2-enoyl-CoA + FADH2 (R01279, EC 1.3.3.6, 1.3.8.7, 1.3.8.8). Catalysed by acyl-CoA oxidase: CFP65_0099, CFP65_6279; acyl-CoA dehydrogenase: CFP65_1473, CFP65_6121; long-chain-acyl-CoA dehydrogenase: CFP65_1527, CFP65_3351.
2. trans-Hexadec-2-enoyl-CoA <=> (S)-3-Hydroxyhexadecanoyl-CoA. (S)-3-Hydroxyhexadecanoyl-CoA <=> trans-Hexadec-2-enoyl-CoA + H2O (R04738, EC 4.2.1.17). Catalysed by enoyl-CoA hydratase: CFP65_6081; 3-hydroxyacyl-CoA dehydrogenase / enoyl-CoA hydratase / 3-hydroxybutyryl-CoA epimerase: CFP65_1525.
3. (S)-3-Hydroxyhexadecanoyl-CoA <=> 3-Oxopalmitoyl-CoA. (S)-3-Hydroxyhexadecanoyl-CoA + NAD+ <=> 3-Oxopalmitoyl-CoA + NADH + H+ (R04737, EC 1.1.1.35). Catalysed by 3-hydroxyacyl-CoA dehydrogenase / enoyl-CoA hydratase / 3-hydroxybutyryl-CoA epimerase: CFP65_1525.
4. 3-Oxopalmitoyl-CoA <=> Tetradecanoyl-CoA + Acetyl-CoA. Tetradecanoyl-CoA + Acetyl-CoA <=> CoA + 3-Oxopalmitoyl-CoA (R03991, EC 2.3.1.16). Catalysed by acetyl-CoA acyltransferase: CFP65_5391.
5. Tetradecanoyl-CoA <=> trans-Tetradec-2-enoyl-CoA. Tetradecanoyl-CoA + FAD <=> trans-Tetradec-2-enoyl-CoA + FADH2 (R03990, EC 1.3.3.6, 1.3.8.7, 1.3.8.8). Catalysed by acyl-CoA oxidase: CFP65_0099, CFP65_6279; acyl-CoA dehydrogenase: CFP65_1473, CFP65_6121; long-chain-acyl-CoA dehydrogenase: CFP65_1527, CFP65_3351.
6. trans-Tetradec-2-enoyl-CoA <=> (S)-3-Hydroxytetradecanoyl-CoA. (S)-3-Hydroxytetradecanoyl-CoA <=> trans-Tetradec-2-enoyl-CoA + H2O (R04740, EC 4.2.1.17). Catalysed by enoyl-CoA hydratase: CFP65_6081; 3-hydroxyacyl-CoA dehydrogenase / enoyl-CoA hydratase / 3-hydroxybutyryl-CoA epimerase: CFP65_1525.
7. (S)-3-Hydroxytetradecanoyl-CoA <=> 3-Oxotetradecanoyl-CoA. (S)-3-Hydroxytetradecanoyl-CoA + NAD+ <=> 3-Oxotetradecanoyl-CoA + NADH (R04739, EC 1.1.1.35). Catalysed by 3-hydroxyacyl-CoA dehydrogenase / enoyl-CoA hydratase / 3-hydroxybutyryl-CoA epimerase: CFP65_1525.
8. 3-Oxotetradecanoyl-CoA <=> Lauroyl-CoA + Acetyl-CoA. Lauroyl-CoA + Acetyl-CoA <=> CoA + 3-Oxotetradecanoyl-CoA (R03858, EC 2.3.1.16). Catalysed by acetyl-CoA acyltransferase: CFP65_5391.
9. Lauroyl-CoA <=> 2-trans-Dodecenoyl-CoA. Lauroyl-CoA + FAD <=> 2-trans-Dodecenoyl-CoA + FADH2 (R03857, EC 1.3.3.6, 1.3.8.7, 1.3.8.8). Catalysed by acyl-CoA oxidase: CFP65_0099, CFP65_6279; acyl-CoA dehydrogenase: CFP65_1473, CFP65_6121; long-chain-acyl-CoA dehydrogenase: CFP65_1527, CFP65_3351.
10. 2-trans-Dodecenoyl-CoA <=> (S)-3-Hydroxydodecanoyl-CoA. (S)-3-Hydroxydodecanoyl-CoA <=> 2-trans-Dodecenoyl-CoA + H2O (R04170, EC 4.2.1.17). Catalysed by enoyl-CoA hydratase: CFP65_6081; 3-hydroxyacyl-CoA dehydrogenase / enoyl-CoA hydratase / 3-hydroxybutyryl-CoA epimerase: CFP65_1525.
11. (S)-3-Hydroxydodecanoyl-CoA <=> 3-Oxododecanoyl-CoA. (S)-3-Hydroxydodecanoyl-CoA + NAD+ <=> 3-Oxododecanoyl-CoA + NADH + H+ (R04741, EC 1.1.1.35). Catalysed by 3-hydroxyacyl-CoA dehydrogenase / enoyl-CoA hydratase / 3-hydroxybutyryl-CoA epimerase: CFP65_1525.
12. 3-Oxododecanoyl-CoA <=> Decanoyl-CoA + Acetyl-CoA. Decanoyl-CoA + Acetyl-CoA <=> CoA + 3-Oxododecanoyl-CoA (R04742, EC 2.3.1.16). Catalysed by acetyl-CoA acyltransferase: CFP65_5391.
13. Decanoyl-CoA <=> trans-Dec-2-enoyl-CoA. Decanoyl-CoA + FAD <=> trans-Dec-2-enoyl-CoA + FADH2 (R04754, EC 1.3.3.6, 1.3.8.7, 1.3.8.8). Catalysed by acyl-CoA oxidase: CFP65_0099, CFP65_6279; acyl-CoA dehydrogenase: CFP65_1473, CFP65_6121; long-chain-acyl-CoA dehydrogenase: CFP65_1527, CFP65_3351.
14. trans-Dec-2-enoyl-CoA <=> (S)-Hydroxydecanoyl-CoA. (S)-Hydroxydecanoyl-CoA <=> trans-Dec-2-enoyl-CoA + H2O (R04744, EC 4.2.1.17). Catalysed by enoyl-CoA hydratase: CFP65_6081; 3-hydroxyacyl-CoA dehydrogenase / enoyl-CoA hydratase / 3-hydroxybutyryl-CoA epimerase: CFP65_1525.
15. (S)-Hydroxydecanoyl-CoA <=> 3-Oxodecanoyl-CoA. Reaction R04743.
16. 3-Oxodecanoyl-CoA <=> Octanoyl-CoA + Acetyl-CoA. Octanoyl-CoA + Acetyl-CoA <=> CoA + 3-Oxodecanoyl-CoA (R03778, EC 2.3.1.16). Catalysed by acetyl-CoA acyltransferase: CFP65_5391.
17. Octanoyl-CoA <=> trans-Oct-2-enoyl-CoA. Octanoyl-CoA + FAD <=> trans-Oct-2-enoyl-CoA + FADH2 (R03777, EC 1.3.3.6, 1.3.8.7, 1.3.8.8). Catalysed by acyl-CoA oxidase: CFP65_0099, CFP65_6279; acyl-CoA dehydrogenase: CFP65_1473, CFP65_6121; long-chain-acyl-CoA dehydrogenase: CFP65_1527, CFP65_3351.
18. trans-Oct-2-enoyl-CoA <=> (S)-3-Hydroxyoctanoyl-CoA. (S)-3-Hydroxyoctanoyl-CoA <=> trans-Oct-2-enoyl-CoA + H2O (R04746, EC 4.2.1.17). Catalysed by enoyl-CoA hydratase: CFP65_6081; 3-hydroxyacyl-CoA dehydrogenase / enoyl-CoA hydratase / 3-hydroxybutyryl-CoA epimerase: CFP65_1525.
19. (S)-3-Hydroxyoctanoyl-CoA <=> 3-Oxooctanoyl-CoA. (S)-3-Hydroxyoctanoyl-CoA + NAD+ <=> 3-Oxooctanoyl-CoA + NADH + H+ (R04745, EC 1.1.1.35). Catalysed by 3-hydroxyacyl-CoA dehydrogenase / enoyl-CoA hydratase / 3-hydroxybutyryl-CoA epimerase: CFP65_1525.
20. 3-Oxooctanoyl-CoA <=> Hexanoyl-CoA + Acetyl-CoA. Hexanoyl-CoA + Acetyl-CoA <=> CoA + 3-Oxooctanoyl-CoA (R04747, EC 2.3.1.16). Catalysed by acetyl-CoA acyltransferase: CFP65_5391.
21. Hexanoyl-CoA <=> trans-Hex-2-enoyl-CoA. Hexanoyl-CoA + FAD <=> trans-Hex-2-enoyl-CoA + FADH2 (R04751, EC 1.3.3.6, 1.3.8.7, 1.3.8.8). Catalysed by acyl-CoA oxidase: CFP65_0099, CFP65_6279; acyl-CoA dehydrogenase: CFP65_1473, CFP65_6121; long-chain-acyl-CoA dehydrogenase: CFP65_1527, CFP65_3351.
22. trans-Hex-2-enoyl-CoA <=> (S)-Hydroxyhexanoyl-CoA. (S)-Hydroxyhexanoyl-CoA <=> trans-Hex-2-enoyl-CoA + H2O (R04749, EC 4.2.1.17). Catalysed by enoyl-CoA hydratase: CFP65_6081; 3-hydroxyacyl-CoA dehydrogenase / enoyl-CoA hydratase / 3-hydroxybutyryl-CoA epimerase: CFP65_1525.
23. (S)-Hydroxyhexanoyl-CoA <=> 3-Oxohexanoyl-CoA. (S)-Hydroxyhexanoyl-CoA + NAD+ <=> 3-Oxohexanoyl-CoA + NADH + H+ (R04748, EC 1.1.1.35). Catalysed by 3-hydroxyacyl-CoA dehydrogenase / enoyl-CoA hydratase / 3-hydroxybutyryl-CoA epimerase: CFP65_1525.
24. 3-Oxohexanoyl-CoA <=> Butanoyl-CoA + Acetyl-CoA. Acetyl-CoA + Butanoyl-CoA <=> CoA + 3-Oxohexanoyl-CoA (R01177, EC 2.3.1.16, 2.3.1.9). Catalysed by acetyl-CoA C-acetyltransferase: CFP65_1526, CFP65_4667, CFP65_4998; acetyl-CoA acyltransferase: CFP65_5391.
25. Butanoyl-CoA <=> Crotonoyl-CoA. Butanoyl-CoA + FAD <=> FADH2 + Crotonoyl-CoA (R01175, EC 1.3.3.6, 1.3.8.7). Catalysed by acyl-CoA oxidase: CFP65_0099, CFP65_6279; acyl-CoA dehydrogenase: CFP65_1473, CFP65_6121.
26. Crotonoyl-CoA <=> (S)-3-Hydroxybutanoyl-CoA. (S)-3-Hydroxybutanoyl-CoA <=> Crotonoyl-CoA + H2O (R03026, EC 4.2.1.17). Catalysed by enoyl-CoA hydratase: CFP65_6081; 3-hydroxyacyl-CoA dehydrogenase / enoyl-CoA hydratase / 3-hydroxybutyryl-CoA epimerase: CFP65_1525.
27. (S)-3-Hydroxybutanoyl-CoA <=> Acetoacetyl-CoA. (S)-3-Hydroxybutanoyl-CoA + NAD+ <=> Acetoacetyl-CoA + NADH + H+ (R01975, EC 1.1.1.35). Catalysed by 3-hydroxyacyl-CoA dehydrogenase / enoyl-CoA hydratase / 3-hydroxybutyryl-CoA epimerase: CFP65_1525.
28. Acetoacetyl-CoA <=> Acetyl-CoA. 2 Acetyl-CoA <=> CoA + Acetoacetyl-CoA (R00238, EC 2.3.1.16, 2.3.1.9). Catalysed by acetyl-CoA C-acetyltransferase: CFP65_1526, CFP65_4667, CFP65_4998; acetyl-CoA acyltransferase: CFP65_5391.

Pentose phosphate pathway (Pentose phosphate cycle) (module M00004, complete in this genome):
1. beta-D-Glucose 6-phosphate <=> D-Glucono-1,5-lactone 6-phosphate. beta-D-Glucose 6-phosphate + NADP+ <=> D-Glucono-1,5-lactone 6-phosphate + NADPH + H+ (R02736, EC 1.1.1.363, 1.1.1.49). Catalysed by glucose-6-phosphate 1-dehydrogenase: CFP65_5462. Alternatively: beta-D-Glucose 6-phosphate + NAD+ <=> D-Glucono-1,5-lactone 6-phosphate + NADH + H+ (R10907, EC 1.1.1.363). Catalysed by glucose-6-phosphate 1-dehydrogenase: CFP65_5462.
2. D-Glucono-1,5-lactone 6-phosphate <=> 6-Phospho-D-gluconate. D-Glucono-1,5-lactone 6-phosphate + H2O <=> 6-Phospho-D-gluconate (R02035, EC 3.1.1.31). Catalysed by 6-phosphogluconolactonase: CFP65_5460.
3. 6-Phospho-D-gluconate <=> D-Ribulose 5-phosphate. 6-Phospho-D-gluconate + NADP+ <=> D-Ribulose 5-phosphate + CO2 + NADPH + H+ (R01528, EC 1.1.1.44). Catalysed by 6-phosphogluconate dehydrogenase: CFP65_3782. Alternatively: 6-Phospho-D-gluconate + NAD+ <=> D-Ribulose 5-phosphate + CO2 + NADH + H+ (R10221, EC 1.1.1.343). Catalysed by 6-phosphogluconate dehydrogenase: CFP65_3782.
4. D-Ribulose 5-phosphate <=> D-Xylulose 5-phosphate (R01529, EC 5.1.3.1). Catalysed by ribulose-phosphate 3-epimerase: CFP65_0995.
5. From the product of step 3: D-Ribulose 5-phosphate <=> D-Ribose 5-phosphate. D-Ribose 5-phosphate <=> D-Ribulose 5-phosphate (R01056, EC 5.3.1.6). Catalysed by ribose 5-phosphate isomerase B: CFP65_2398.
6. D-Ribose 5-phosphate + D-Xylulose 5-phosphate <=> Sedoheptulose 7-phosphate + D-Glyceraldehyde 3-phosphate. Sedoheptulose 7-phosphate + D-Glyceraldehyde 3-phosphate <=> D-Ribose 5-phosphate + D-Xylulose 5-phosphate (R01641, EC 2.2.1.1). Catalysed by transketolase: CFP65_1694, CFP65_1695, CFP65_3944, CFP65_3945, CFP65_5464.
7. Sedoheptulose 7-phosphate + D-Glyceraldehyde 3-phosphate <=> D-Erythrose 4-phosphate + D-Fructose 6-phosphate (R08575, EC 2.2.1.2). Catalysed by transaldolase: CFP65_5463, CFP65_7299.
8. D-Erythrose 4-phosphate + D-Xylulose 5-phosphate <=> D-Fructose 6-phosphate + D-Glyceraldehyde 3-phosphate. D-Fructose 6-phosphate + D-Glyceraldehyde 3-phosphate <=> D-Erythrose 4-phosphate + D-Xylulose 5-phosphate (R01067, EC 2.2.1.1). Catalysed by transketolase: CFP65_1694, CFP65_1695, CFP65_3944, CFP65_3945, CFP65_5464.
9. D-Fructose 6-phosphate <=> alpha-D-Glucose 6-phosphate. alpha-D-Glucose 6-phosphate <=> D-Fructose 6-phosphate (R13199, EC 5.3.1.9). Catalysed by glucose-6-phosphate isomerase: CFP65_2520.
10. alpha-D-Glucose 6-phosphate <=> beta-D-Glucose 6-phosphate (R02739, EC 5.3.1.9). Catalysed by glucose-6-phosphate isomerase: CFP65_2520.

Valine/isoleucine biosynthesis, pyruvate => valine / 2-oxobutanoate => isoleucine (module M00019, complete in this genome):
1. Pyruvate <=> (S)-2-Acetolactate. (S)-2-Acetolactate + CO2 <=> 2 Pyruvate (R00226, EC 2.2.1.6). Catalysed by acetolactate synthase I/II/III large subunit: CFP65_0282, CFP65_5081; acetolactate synthase I/III small subunit: CFP65_5082.
2. (S)-2-Acetolactate <=> 3-Hydroxy-3-methyl-2-oxobutanoic acid (R05071, EC 1.1.1.86). Catalysed by ketol-acid reductoisomerase: CFP65_5083.
3. 3-Hydroxy-3-methyl-2-oxobutanoic acid => (R)-2,3-Dihydroxy-3-methylbutanoate. (R)-2,3-Dihydroxy-3-methylbutanoate + NADP+ <=> 3-Hydroxy-3-methyl-2-oxobutanoic acid + NADPH + H+ (R04440, EC 1.1.1.86). Catalysed by ketol-acid reductoisomerase: CFP65_5083.
* Alternative to steps 2-3: (S)-2-Acetolactate => (R)-2,3-Dihydroxy-3-methylbutanoate. (R)-2,3-Dihydroxy-3-methylbutanoate + NADP+ <=> (S)-2-Acetolactate + NADPH + H+ (R04439, EC 1.1.1.86). Catalysed by ketol-acid reductoisomerase: CFP65_5083.
4. (R)-2,3-Dihydroxy-3-methylbutanoate <=> 3-Methyl-2-oxobutanoic acid. (R)-2,3-Dihydroxy-3-methylbutanoate <=> 3-Methyl-2-oxobutanoic acid + H2O (R04441, EC 4.2.1.9). Catalysed by dihydroxy-acid dehydratase: CFP65_3166.
5. 3-Methyl-2-oxobutanoic acid <=> L-Valine. L-Valine + 2-Oxoglutarate <=> 3-Methyl-2-oxobutanoic acid + L-Glutamate (R01214, EC 2.6.1.42). Catalysed by branched-chain amino acid aminotransferase: CFP65_1096, CFP65_1608, CFP65_5094.
6. New starting compound: 2-Oxobutanoate <=> (S)-2-Aceto-2-hydroxybutanoate. Pyruvate + 2-Oxobutanoate <=> (S)-2-Aceto-2-hydroxybutanoate + CO2 (R08648, EC 2.2.1.6). Catalysed by acetolactate synthase I/II/III large subunit: CFP65_0282, CFP65_5081; acetolactate synthase I/III small subunit: CFP65_5082.
7. (S)-2-Aceto-2-hydroxybutanoate <=> (R)-3-Hydroxy-3-methyl-2-oxopentanoate (R05069, EC 1.1.1.86). Catalysed by ketol-acid reductoisomerase: CFP65_5083.
8. (R)-3-Hydroxy-3-methyl-2-oxopentanoate => (R)-2,3-Dihydroxy-3-methylpentanoate. (R)-2,3-Dihydroxy-3-methylpentanoate + NADP+ <=> (R)-3-Hydroxy-3-methyl-2-oxopentanoate + NADPH + H+ (R05068, EC 1.1.1.86). Catalysed by ketol-acid reductoisomerase: CFP65_5083.
9. (R)-2,3-Dihydroxy-3-methylpentanoate <=> (S)-3-Methyl-2-oxopentanoic acid. (R)-2,3-Dihydroxy-3-methylpentanoate <=> (S)-3-Methyl-2-oxopentanoic acid + H2O (R05070, EC 4.2.1.9). Catalysed by dihydroxy-acid dehydratase: CFP65_3166.
10. (S)-3-Methyl-2-oxopentanoic acid <=> L-Isoleucine. L-Isoleucine + 2-Oxoglutarate <=> (S)-3-Methyl-2-oxopentanoic acid + L-Glutamate (R02199, EC 2.6.1.42). Catalysed by branched-chain amino acid aminotransferase: CFP65_1096, CFP65_1608, CFP65_5094.

De novo purine biosynthesis, PRPP + glutamine => IMP (module M00048, complete in this genome):
1. 5-Phospho-alpha-D-ribose 1-diphosphate + L-Glutamine <=> 5-Phosphoribosylamine. 5-Phosphoribosylamine + Diphosphate + L-Glutamate <=> L-Glutamine + 5-Phospho-alpha-D-ribose 1-diphosphate + H2O (R01072, EC 2.4.2.14). Catalysed by amidophosphoribosyltransferase: CFP65_4078.
2. 5-Phosphoribosylamine <=> 5'-Phosphoribosylglycinamide. ATP + 5-Phosphoribosylamine + Glycine <=> ADP + Orthophosphate + 5'-Phosphoribosylglycinamide (R04144, EC 6.3.4.13). Catalysed by phosphoribosylamine---glycine ligase: CFP65_3695.
3. 5'-Phosphoribosylglycinamide <=> 5'-Phosphoribosyl-N-formylglycinamide. 10-Formyltetrahydrofolate + 5'-Phosphoribosylglycinamide <=> Tetrahydrofolate + 5'-Phosphoribosyl-N-formylglycinamide (R04325, EC 2.1.2.2). Catalysed by phosphoribosylglycinamide formyltransferase 1: CFP65_2865, CFP65_5981.
4. 5'-Phosphoribosyl-N-formylglycinamide <=> 2-(Formamido)-N1-(5'-phosphoribosyl)acetamidine. ATP + 5'-Phosphoribosyl-N-formylglycinamide + L-Glutamine + H2O <=> ADP + Orthophosphate + 2-(Formamido)-N1-(5'-phosphoribosyl)acetamidine + L-Glutamate (R04463, EC 6.3.5.3). Catalysed by phosphoribosylformylglycinamidine synthase subunit PurS: CFP65_3690; phosphoribosylformylglycinamidine synthase subunit PurQ / glutaminase: CFP65_3689; phosphoribosylformylglycinamidine synthase subunit PurL: CFP65_3688.
5. 2-(Formamido)-N1-(5'-phosphoribosyl)acetamidine <=> Aminoimidazole ribotide. ATP + 2-(Formamido)-N1-(5'-phosphoribosyl)acetamidine <=> ADP + Orthophosphate + Aminoimidazole ribotide (R04208, EC 6.3.3.1). Catalysed by phosphoribosylformylglycinamidine cyclo-ligase: CFP65_4079.
6. Aminoimidazole ribotide <=> 5-Carboxyamino-1-(5-phospho-D-ribosyl)imidazole. ATP + Aminoimidazole ribotide + HCO3- <=> ADP + Orthophosphate + 5-Carboxyamino-1-(5-phospho-D-ribosyl)imidazole (R07404, EC 6.3.4.18). Catalysed by 5-(carboxyamino)imidazole ribonucleotide synthase: CFP65_2759.
7. 5-Carboxyamino-1-(5-phospho-D-ribosyl)imidazole <=> 1-(5-Phospho-D-ribosyl)-5-amino-4-imidazolecarboxylate (R07405, EC 5.4.99.18). Catalysed by 5-(carboxyamino)imidazole ribonucleotide mutase: CFP65_2758.
8. 1-(5-Phospho-D-ribosyl)-5-amino-4-imidazolecarboxylate <=> 1-(5'-Phosphoribosyl)-5-amino-4-(N-succinocarboxamide)-imidazole. ATP + 1-(5-Phospho-D-ribosyl)-5-amino-4-imidazolecarboxylate + L-Aspartate <=> ADP + Orthophosphate + 1-(5'-Phosphoribosyl)-5-amino-4-(N-succinocarboxamide)-imidazole (R04591, EC 6.3.2.6). Catalysed by phosphoribosylaminoimidazole-succinocarboxamide synthase: CFP65_3692.
9. 1-(5'-Phosphoribosyl)-5-amino-4-(N-succinocarboxamide)-imidazole <=> 1-(5'-Phosphoribosyl)-5-amino-4-imidazolecarboxamide. 1-(5'-Phosphoribosyl)-5-amino-4-(N-succinocarboxamide)-imidazole <=> Fumarate + 1-(5'-Phosphoribosyl)-5-amino-4-imidazolecarboxamide (R04559, EC 4.3.2.2). Catalysed by adenylosuccinate lyase: CFP65_6812.
10. 1-(5'-Phosphoribosyl)-5-amino-4-imidazolecarboxamide <=> 1-(5'-Phosphoribosyl)-5-formamido-4-imidazolecarboxamide. 10-Formyltetrahydrofolate + 1-(5'-Phosphoribosyl)-5-amino-4-imidazolecarboxamide <=> Tetrahydrofolate + 1-(5'-Phosphoribosyl)-5-formamido-4-imidazolecarboxamide (R04560, EC 2.1.2.3). Catalysed by phosphoribosylaminoimidazolecarboxamide formyltransferase / IMP cyclohydrolase: CFP65_2864.
11. 1-(5'-Phosphoribosyl)-5-formamido-4-imidazolecarboxamide <=> IMP. IMP + H2O <=> 1-(5'-Phosphoribosyl)-5-formamido-4-imidazolecarboxamide (R01127, EC 3.5.4.10). Catalysed by phosphoribosylaminoimidazolecarboxamide formyltransferase / IMP cyclohydrolase: CFP65_2864.

Glycolysis (Embden-Meyerhof pathway), glucose => pyruvate (module M00001, complete in this genome):
1. alpha-D-Glucose <=> alpha-D-Glucose 6-phosphate. ATP + alpha-D-Glucose <=> ADP + alpha-D-Glucose 6-phosphate (R01786, EC 2.7.1.2). Catalysed by glucokinase: CFP65_1918, CFP65_4367, CFP65_5839, CFP65_6383, CFP65_7396, CFP65_7576. Alternatively: Polyphosphate + alpha-D-Glucose <=> Polyphosphate + alpha-D-Glucose 6-phosphate (R02189, EC 2.7.1.63). Catalysed by polyphosphate glucokinase: CFP65_4748.
2. alpha-D-Glucose 6-phosphate <=> D-Fructose 6-phosphate. Reaction R13199 (CFP65_2520), as in step 9 of module M00004.
3. D-Fructose 6-phosphate <=> D-Fructose 1,6-bisphosphate. ATP + D-Fructose 6-phosphate <=> ADP + D-Fructose 1,6-bisphosphate (R00756, EC 2.7.1.11). Catalysed by ATP-dependent phosphofructokinase / diphosphate-dependent phosphofructokinase: CFP65_5122, CFP65_6897.
4. D-Fructose 1,6-bisphosphate <=> Glycerone phosphate + D-Glyceraldehyde 3-phosphate (R01068, EC 4.1.2.13). Catalysed by fructose-bisphosphate aldolase, class II: CFP65_3684, CFP65_7394.
5. Glycerone phosphate <=> D-Glyceraldehyde 3-phosphate. D-Glyceraldehyde 3-phosphate <=> Glycerone phosphate (R01015, EC 5.3.1.1). Catalysed by triosephosphate isomerase (TIM): CFP65_5445.
6. D-Glyceraldehyde 3-phosphate <=> 3-Phospho-D-glyceroyl phosphate. D-Glyceraldehyde 3-phosphate + Orthophosphate + NAD+ <=> 3-Phospho-D-glyceroyl phosphate + NADH + H+ (R01061, EC 1.2.1.12). Catalysed by glyceraldehyde 3-phosphate dehydrogenase (phosphorylating): CFP65_1336, CFP65_5443, CFP65_5883.
7. 3-Phospho-D-glyceroyl phosphate <=> 3-Phospho-D-glycerate. ATP + 3-Phospho-D-glycerate <=> ADP + 3-Phospho-D-glyceroyl phosphate (R01512, EC 2.7.2.3). Catalysed by phosphoglycerate kinase: CFP65_5444.
8. 3-Phospho-D-glycerate <=> 2-Phospho-D-glycerate. 2-Phospho-D-glycerate <=> 3-Phospho-D-glycerate (R01518, EC 5.4.2.11). Catalysed by 2,3-bisphosphoglycerate-dependent phosphoglycerate mutase: CFP65_3265.
9. 2-Phospho-D-glycerate <=> Phosphoenolpyruvate. 2-Phospho-D-glycerate <=> Phosphoenolpyruvate + H2O (R00658, EC 4.2.1.11). Catalysed by enolase 1/2/3: CFP65_4657.
10. Phosphoenolpyruvate <=> Pyruvate. ATP + Pyruvate <=> ADP + Phosphoenolpyruvate (R00200, EC 2.7.1.40). Catalysed by pyruvate kinase: CFP65_1734, CFP65_5022.

Histidine biosynthesis, PRPP => histidine (module M00026, complete in this genome):
1. 5-Phospho-alpha-D-ribose 1-diphosphate <=> 1-(5-Phospho-D-ribosyl)-ATP. 1-(5-Phospho-D-ribosyl)-ATP + Diphosphate <=> ATP + 5-Phospho-alpha-D-ribose 1-diphosphate (R01071, EC 2.4.2.17). Catalysed by ATP phosphoribosyltransferase: CFP65_0697.
2. 1-(5-Phospho-D-ribosyl)-ATP <=> Phosphoribosyl-AMP. 1-(5-Phospho-D-ribosyl)-ATP + H2O <=> Phosphoribosyl-AMP + Diphosphate (R04035, EC 3.6.1.31). Catalysed by phosphoribosyl-ATP pyrophosphohydrolase: CFP65_0698.
3. Phosphoribosyl-AMP <=> 5-(5-Phospho-D-ribosylaminoformimino)-1-(5-phosphoribosyl)-imidazole-4-carboxamide. Phosphoribosyl-AMP + H2O <=> 5-(5-Phospho-D-ribosylaminoformimino)-1-(5-phosphoribosyl)-imidazole-4-carboxamide (R04037, EC 3.5.4.19). Catalysed by phosphoribosyl-AMP cyclohydrolase: CFP65_1767.
4. 5-(5-Phospho-D-ribosylaminoformimino)-1-(5-phosphoribosyl)-imidazole-4-carboxamide <=> N-(5'-Phospho-D-1'-ribulosylformimino)-5-amino-1-(5''-phospho-D-ribosyl)-4-imidazolecarboxamide (R04640, EC 5.3.1.16). Catalysed by phosphoribosyl isomerase A: CFP65_1774.
5. N-(5'-Phospho-D-1'-ribulosylformimino)-5-amino-1-(5''-phospho-D-ribosyl)-4-imidazolecarboxamide <=> D-erythro-1-(Imidazol-4-yl)glycerol 3-phosphate. N-(5'-Phospho-D-1'-ribulosylformimino)-5-amino-1-(5''-phospho-D-ribosyl)-4-imidazolecarboxamide + L-Glutamine <=> D-erythro-1-(Imidazol-4-yl)glycerol 3-phosphate + 1-(5'-Phosphoribosyl)-5-amino-4-imidazolecarboxamide + L-Glutamate (R04558, EC 4.3.2.10). Catalysed by imidazole glycerol-phosphate synthase subunit HisF: CFP65_1772; imidazole glycerol-phosphate synthase subunit HisH: CFP65_1775.
6. D-erythro-1-(Imidazol-4-yl)glycerol 3-phosphate <=> 3-(Imidazol-4-yl)-2-oxopropyl phosphate. D-erythro-1-(Imidazol-4-yl)glycerol 3-phosphate <=> 3-(Imidazol-4-yl)-2-oxopropyl phosphate + H2O (R03457, EC 4.2.1.19). Catalysed by imidazoleglycerol-phosphate dehydratase: CFP65_1777.
7. 3-(Imidazol-4-yl)-2-oxopropyl phosphate <=> L-Histidinol phosphate. L-Histidinol phosphate + 2-Oxoglutarate <=> 3-(Imidazol-4-yl)-2-oxopropyl phosphate + L-Glutamate (R03243, EC 2.6.1.9). Catalysed by histidinol-phosphate aminotransferase: CFP65_1221, CFP65_1778, CFP65_3473, CFP65_3905, CFP65_5432, CFP65_5548.
8. L-Histidinol phosphate <=> L-Histidinol. L-Histidinol phosphate + H2O <=> L-Histidinol + Orthophosphate (R03013, EC 3.1.3.15). Catalysed by histidinol-phosphatase: CFP65_4874, CFP65_5841.
9. L-Histidinol <=> L-Histidinal. L-Histidinol + NAD+ <=> L-Histidinal + NADH + H+ (R03012, EC 1.1.1.23). Catalysed by histidinol dehydrogenase: CFP65_1779.
10. L-Histidinal <=> L-Histidine. L-Histidinal + H2O + NAD+ <=> L-Histidine + NADH + H+ (R01163, EC 1.1.1.23). Catalysed by histidinol dehydrogenase: CFP65_1779.

Lysine biosynthesis, succinyl-DAP pathway, aspartate => lysine (module M00016, complete in this genome):
1. L-Aspartate <=> 4-Phospho-L-aspartate. ATP + L-Aspartate <=> ADP + 4-Phospho-L-aspartate (R00480, EC 2.7.2.4). Catalysed by aspartate kinase: CFP65_3522.
2. 4-Phospho-L-aspartate <=> L-Aspartate 4-semialdehyde. L-Aspartate 4-semialdehyde + Orthophosphate + NADP+ <=> 4-Phospho-L-aspartate + NADPH + H+ (R02291, EC 1.2.1.11). Catalysed by aspartate-semialdehyde dehydrogenase: CFP65_1808, CFP65_3639.
3. L-Aspartate 4-semialdehyde <=> (2S,4S)-4-Hydroxy-2,3,4,5-tetrahydrodipicolinate. L-Aspartate 4-semialdehyde + Pyruvate <=> (2S,4S)-4-Hydroxy-2,3,4,5-tetrahydrodipicolinate + H2O (R10147, EC 4.3.3.7). Catalysed by 4-hydroxy-tetrahydrodipicolinate synthase: CFP65_1809, CFP65_2435.
4. (2S,4S)-4-Hydroxy-2,3,4,5-tetrahydrodipicolinate <=> 2,3,4,5-Tetrahydrodipicolinate. 2,3,4,5-Tetrahydrodipicolinate + NAD+ + H2O <=> (2S,4S)-4-Hydroxy-2,3,4,5-tetrahydrodipicolinate + NADH + H+ (R04198, EC 1.17.1.8). Catalysed by 4-hydroxy-tetrahydrodipicolinate reductase: CFP65_2438. Alternatively: 2,3,4,5-Tetrahydrodipicolinate + NADP+ + H2O <=> (2S,4S)-4-Hydroxy-2,3,4,5-tetrahydrodipicolinate + NADPH + H+ (R04199, EC 1.17.1.8). Catalysed by 4-hydroxy-tetrahydrodipicolinate reductase: CFP65_2438.
5. 2,3,4,5-Tetrahydrodipicolinate <=> N-Succinyl-2-L-amino-6-oxoheptanedioate. Succinyl-CoA + 2,3,4,5-Tetrahydrodipicolinate + H2O <=> CoA + N-Succinyl-2-L-amino-6-oxoheptanedioate (R04365, EC 2.3.1.117). Catalysed by 2,3,4,5-tetrahydropyridine-2,6-dicarboxylate N-succinyltransferase: CFP65_2415.
6. N-Succinyl-2-L-amino-6-oxoheptanedioate <=> N-Succinyl-LL-2,6-diaminoheptanedioate. N-Succinyl-LL-2,6-diaminoheptanedioate + 2-Oxoglutarate <=> N-Succinyl-2-L-amino-6-oxoheptanedioate + L-Glutamate (R04475, EC 2.6.1.17). Catalysed by acetylornithine/N-succinyldiaminopimelate aminotransferase: CFP65_1119, CFP65_5837; N-succinyldiaminopimelate aminotransferase: CFP65_3091, CFP65_3667.
7. N-Succinyl-LL-2,6-diaminoheptanedioate <=> LL-2,6-Diaminoheptanedioate. N-Succinyl-LL-2,6-diaminoheptanedioate + H2O <=> Succinate + LL-2,6-Diaminoheptanedioate (R02734, EC 3.5.1.18). Catalysed by succinyl-diaminopimelate desuccinylase: CFP65_4803.
8. LL-2,6-Diaminoheptanedioate <=> meso-2,6-Diaminoheptanedioate (R02735, EC 5.1.1.7). Catalysed by diaminopimelate epimerase: CFP65_5225.
9. meso-2,6-Diaminoheptanedioate <=> L-Lysine. meso-2,6-Diaminoheptanedioate <=> L-Lysine + CO2 (R00451, EC 4.1.1.20). Catalysed by diaminopimelate decarboxylase: CFP65_3131, CFP65_4955.

Heme biosynthesis, plants and bacteria, glutamate => heme (module M00121, complete in this genome):
1. L-Glutamate <=> L-Glutamyl-tRNA(Glu). tRNA(Glu) + L-Glutamate + ATP <=> L-Glutamyl-tRNA(Glu) + Diphosphate + AMP (R05578, EC 6.1.1.17). Catalysed by glutamyl-tRNA synthetase: CFP65_5106.
2. L-Glutamyl-tRNA(Glu) <=> (S)-4-Amino-5-oxopentanoate. L-Glutamyl-tRNA(Glu) + NADPH + H+ <=> (S)-4-Amino-5-oxopentanoate + tRNA(Glu) + NADP+ (R04109, EC 1.2.1.70). Catalysed by glutamyl-tRNA reductase: CFP65_3146.
3. (S)-4-Amino-5-oxopentanoate <=> 5-Aminolevulinate. 5-Aminolevulinate <=> (S)-4-Amino-5-oxopentanoate (R02272, EC 5.4.3.8). Catalysed by glutamate-1-semialdehyde 2,1-aminomutase: CFP65_3067.
4. 5-Aminolevulinate <=> Porphobilinogen. 2 5-Aminolevulinate <=> Porphobilinogen + 2 H2O (R00036, EC 4.2.1.24). Catalysed by porphobilinogen synthase: CFP65_3143, CFP65_3313.
5. Porphobilinogen <=> Hydroxymethylbilane. 4 Porphobilinogen + H2O <=> Hydroxymethylbilane + 4 Ammonia (R00084, EC 2.5.1.61). Catalysed by hydroxymethylbilane synthase: CFP65_0117, CFP65_3145, CFP65_3314.
6. Hydroxymethylbilane <=> Uroporphyrinogen III. Hydroxymethylbilane <=> Uroporphyrinogen III + H2O (R03165, EC 4.2.1.75). Catalysed by uroporphyrinogen-III synthase: CFP65_2688; uroporphyrinogen III methyltransferase / synthase: CFP65_3144.
7. Uroporphyrinogen III <=> Coproporphyrinogen III. Uroporphyrinogen III <=> Coproporphyrinogen III + 4 CO2 (R03197, EC 4.1.1.37). Catalysed by uroporphyrinogen decarboxylase: CFP65_5395.
8. Coproporphyrinogen III <=> Protoporphyrinogen IX. Coproporphyrinogen III + 2 S-Adenosyl-L-methionine <=> Protoporphyrinogen IX + 2 CO2 + 2 L-Methionine + 2 5'-Deoxyadenosine (R06895, EC 1.3.98.3). Catalysed by oxygen-independent coproporphyrinogen III oxidase: CFP65_1379.
9. Protoporphyrinogen IX <=> Protoporphyrin. Protoporphyrinogen IX + 3 Oxygen <=> Protoporphyrin + 3 Hydrogen peroxide (R03222, EC 1.3.3.4). Catalysed by protoporphyrinogen/coproporphyrinogen III oxidase: CFP65_0187, CFP65_5400.
10. Protoporphyrin <=> Heme. Protoporphyrin + Fe2+ <=> Heme + 2 H+ (R00310, EC 4.98.1.1). Catalysed by protoporphyrin/coproporphyrin ferrochelatase: CFP65_5295.

Cobalamin biosynthesis, cobyrinate a,c-diamide => cobalamin (module M00122, complete in this genome):
1. Cob(II)yrinate a,c diamide <=> Adenosyl cobyrinate a,c diamide. 2 ATP + 2 Cob(II)yrinate a,c diamide + [Reduced NADPH---hemoprotein reductase] <=> 2 Triphosphate + 2 Adenosyl cobyrinate a,c diamide + [Oxidized NADPH---hemoprotein reductase] (R12184, EC 2.5.1.17). Catalysed by cob(I)alamin adenosyltransferase: CFP65_4979; cob(I)alamin adenosyltransferase: CFP65_5561.
2. Adenosyl cobyrinate a,c diamide <=> Adenosyl cobyrinate hexaamide. Adenosyl cobyrinate a,c diamide + 4 L-Glutamine + 4 ATP + 4 H2O <=> Adenosyl cobyrinate hexaamide + 4 L-Glutamate + 4 Orthophosphate + 4 ADP (R05225, EC 6.3.5.10). Catalysed by adenosylcobyric acid synthase: CFP65_5563.
3. Adenosyl cobyrinate hexaamide <=> Adenosyl cobinamide. ATP + Adenosyl cobyrinate hexaamide + (R)-1-Aminopropan-2-ol <=> ADP + Orthophosphate + Adenosyl cobinamide (R07302, EC 6.3.1.10). Catalysed by adenosylcobinamide-phosphate synthase: CFP65_5564.
4. Adenosyl cobinamide <=> Adenosyl cobinamide phosphate. Adenosyl cobinamide + ATP <=> Adenosyl cobinamide phosphate + ADP (R05221, EC 2.7.1.156). Catalysed by adenosylcobinamide kinase / adenosylcobinamide-phosphate guanylyltransferase: CFP65_1960. Alternatively: Adenosyl cobinamide + GTP <=> Adenosyl cobinamide phosphate + GDP (R06558, EC 2.7.1.156). Catalysed by adenosylcobinamide kinase / adenosylcobinamide-phosphate guanylyltransferase: CFP65_1960.
* Alternative to steps 3-4: Adenosyl cobyrinate hexaamide <=> Adenosyl cobinamide phosphate. Adenosyl cobyrinate hexaamide + D-1-Aminopropan-2-ol O-phosphate + ATP <=> Adenosyl cobinamide phosphate + ADP + Orthophosphate (R06529, EC 6.3.1.10). Catalysed by adenosylcobinamide-phosphate synthase: CFP65_5564.
5. Adenosyl cobinamide phosphate <=> Adenosine-GDP-cobinamide. Adenosyl cobinamide phosphate + GTP <=> Adenosine-GDP-cobinamide + Diphosphate (R05222, EC 2.7.7.62). Catalysed by adenosylcobinamide kinase / adenosylcobinamide-phosphate guanylyltransferase: CFP65_1960.
6. New starting compound: Dimethylbenzimidazole <=> N1-(5-Phospho-alpha-D-ribosyl)-5,6-dimethylbenzimidazole. Nicotinate D-ribonucleotide + Dimethylbenzimidazole <=> Nicotinate + N1-(5-Phospho-alpha-D-ribosyl)-5,6-dimethylbenzimidazole + H+ (R04148, EC 2.4.2.21). Catalysed by nicotinate-nucleotide--dimethylbenzimidazole phosphoribosyltransferase: CFP65_1107, CFP65_1961.
7. N1-(5-Phospho-alpha-D-ribosyl)-5,6-dimethylbenzimidazole <=> alpha-Ribazole. N1-(5-Phospho-alpha-D-ribosyl)-5,6-dimethylbenzimidazole + H2O <=> alpha-Ribazole + Orthophosphate (R04594, EC 3.1.3.73). Catalysed by ribonuclease H / adenosylcobalamin/alpha-ribazole phosphatase: CFP65_1348, CFP65_2098.
8. Adenosine-GDP-cobinamide + alpha-Ribazole <=> Cobamide coenzyme. Cobamide coenzyme + GMP <=> Adenosine-GDP-cobinamide + alpha-Ribazole (R05223, EC 2.7.8.26). Catalysed by adenosylcobinamide-GDP ribazoletransferase: CFP65_1962.

Gluconeogenesis, oxaloacetate => fructose-6P (module M00003, complete in this genome):
1. Oxaloacetate <=> Phosphoenolpyruvate. GTP + Oxaloacetate <=> GDP + Phosphoenolpyruvate + CO2 (R00431, EC 4.1.1.32). Catalysed by phosphoenolpyruvate carboxykinase (GTP): CFP65_4711. Alternatively: ITP + Oxaloacetate <=> IDP + Phosphoenolpyruvate + CO2 (R00726, EC 4.1.1.32). Catalysed by phosphoenolpyruvate carboxykinase (GTP): CFP65_4711.
2. Phosphoenolpyruvate <=> 2-Phospho-D-glycerate. Reaction R00658 (CFP65_4657), as in step 9 of module M00001.
3. 2-Phospho-D-glycerate <=> 3-Phospho-D-glycerate. Reaction R01518 (CFP65_3265), as in step 8 of module M00001.
4. 3-Phospho-D-glycerate <=> 3-Phospho-D-glyceroyl phosphate. Reaction R01512 (CFP65_5444), as in step 7 of module M00001.
5. 3-Phospho-D-glyceroyl phosphate <=> D-Glyceraldehyde 3-phosphate. Reaction R01061 (CFP65_1336, CFP65_5443, CFP65_5883), as in step 6 of module M00001.
6. D-Glyceraldehyde 3-phosphate <=> Glycerone phosphate. Reaction R01015 (CFP65_5445), as in step 5 of module M00001.
7. Glycerone phosphate + D-Glyceraldehyde 3-phosphate <=> D-Fructose 1,6-bisphosphate. Reaction R01068 (CFP65_3684, CFP65_7394), as in step 4 of module M00001.
